One subsystem of Lactobacillus rhamnosus strain GR-1 (Tjmoutinho/Lactobacillus), a genome-scale metabolic model of Lacticaseibacillus rhamnosus: 7 reactions and 3 genes.
The model file names no subsystems; reactions are grouped by the subsystem or pathway that their identifiers have in BiGG, VMH, KEGG or MetaCyc, so a group may be only a fragment of its pathway.

1. rxn04723, EC 1.2.1.-
   H2O + NAD + 3-Methylsalicylaldehyde ⇌ NADH + 2 H+ + 3-Methylsalicylate  (cytosol)
   Genes: 47715_._331_._peg_._248

2. (2-naphthyl)methanol:NAD+ oxidoreductase, EC 1.1.1.1
   NAD + (2-Naphthyl)methanol ⇌ NADH + H+ + 2-Naphthaldehyde  (cytosol)
   Genes: 47715_._331_._peg_._2331 or 47715_._331_._peg_._2888

3. rxn04737, EC 1.2.1.-
   H2O + NAD + 2-Naphthaldehyde ⇌ NADH + 2 H+ + 2-Naphthoic acid  (cytosol)
   Genes: 47715_._331_._peg_._248

4. salicylaldehyde:NAD+ oxidoreductase, EC 1.2.1.-, 1.2.1.65
   H2O + NAD + Salicylaldehyde ⇌ NADH + 2 H+ + SALC  (cytosol)
   Genes: 47715_._331_._peg_._248

5. 1-hydroxymethylnaphthalene:NAD+ oxidoreductase, EC 1.1.1.1
   NAD + 1-Naphthalenemethanol ⇌ NADH + H+ + 1-Naphthaldehyde  (cytosol)
   Genes: 47715_._331_._peg_._2331 or 47715_._331_._peg_._2888

6. rxn04727, EC 1.2.1.-
   H2O + NAD + 1-Naphthaldehyde ⇌ NADH + 2 H+ + 1-Naphthoic acid  (cytosol)
   Genes: 47715_._331_._peg_._248

7. rxn04744, EC 1.2.1.-
   H2O + NAD + 4-Hydroxymethylsalicylaldehyde ⇌ NADH + 2 H+ + 4-Hydroxymethylsalicylate  (cytosol)
   Genes: 47715_._331_._peg_._248

Subsystem: Naphthalene degradation